1947196.0 (lanl/friendlyNets): Pyrimidine metabolism
Organism: Prevotella sp. UBA6836
47 reactions and 26 genes.
The model file names no subsystems; reactions are grouped by the subsystem or pathway that their identifiers have in BiGG, VMH, KEGG or MetaCyc, so a group may be only a fragment of its pathway.

- ATP + CMP + H+ <-> ADP + CDP in the cytosol. ATP:CMP phosphotransferase (EC 2.7.4.14, 2.7.4.25), encoded by MCX4293867.1 or MCX4293837.1.
- dCMP + ATP + H+ <-> dCDP + ADP in the cytosol. ATP:dCMP phosphotransferase (EC 2.7.4.14, 2.7.4.25), encoded by MCX4293867.1 or MCX4293837.1.
- dCTP + Cytidine <-> CMP + H+ + dCDP in the cytosol. dCTP:cytidine 5'-phosphotransferase (EC 2.7.1.48), encoded by MCX4293764.1 or MCX4293152.1.
- Uridine + dCTP <-> H+ + UMP + dCDP in the cytosol. dCTP:uridine 5'-phosphotransferase (EC 2.7.1.48), encoded by MCX4293764.1 or MCX4293152.1.
- dATP + Uridine <-> dADP + H+ + UMP in the cytosol. dATP:uridine 5'-phosphotransferase (EC 2.7.1.48), encoded by MCX4293764.1 or MCX4293152.1.
- H2O + UMP -> Phosphate + Uridine in the cytosol. Uridine 5'-monophosphate phosphohydrolase (EC 3.1.3.5), encoded by MCX4293461.1 or MCX4293598.1 or MCX4293599.1.
- Uridine + TTP -> H+ + UMP + dTDP in the cytosol. dTTP:uridine 5'-phosphotransferase (EC 2.7.1.48), encoded by MCX4293764.1 or MCX4293152.1.
- dGTP + Uridine <-> H+ + UMP + dGDP in the cytosol. dGTP:uridine 5'-phosphotransferase (EC 2.7.1.48), encoded by MCX4293764.1 or MCX4293152.1.
- ATP + H+ + UMP <-> ADP + UDP in the cytosol. ATP:UMP phosphotransferase (EC 2.7.4.14, 2.7.4.22, 2.7.4.4), encoded by MCX4292456.1.
- Uridine + dUTP <-> H+ + UMP + dUDP in the cytosol. dUTP:uridine 5'-phosphotransferase (EC 2.7.1.48), encoded by MCX4293764.1 or MCX4293152.1.
- ITP + Uridine <-> H+ + IDP + UMP in the cytosol. ITP:uridine 5'-phosphotransferase (EC 2.7.1.48), encoded by MCX4293764.1 or MCX4293152.1.
- ITP + Cytidine <-> IDP + CMP + H+ in the cytosol. ITP:cytidine 5'-phosphotransferase (EC 2.7.1.48), encoded by MCX4293764.1 or MCX4293152.1.
- dUTP + Cytidine <-> dUDP + CMP + H+ in the cytosol. dUTP:cytidine 5'-phosphotransferase (EC 2.7.1.48), encoded by MCX4293764.1 or MCX4293152.1.
- dGTP + Cytidine <-> CMP + H+ + dGDP in the cytosol. dGTP:cytidine 5'-phosphotransferase (EC 2.7.1.48), encoded by MCX4293764.1 or MCX4293152.1.
- ATP + dTDP -> ADP + TTP in the cytosol. ATP:dTDP phosphotransferase (EC 2.7.4.6), no gene assigned.
- TTP + Cytidine -> CMP + H+ + dTDP in the cytosol. dTTP:cytidine 5'-phosphotransferase (EC 2.7.1.48), encoded by MCX4293764.1 or MCX4293152.1.
- UTP + Uridine -> UDP + H+ + UMP in the cytosol. UTP:uridine 5'-phosphotransferase (EC 2.7.1.48), encoded by MCX4293764.1 or MCX4293152.1.
- GTP + Uridine -> GDP + H+ + UMP in the cytosol. GTP:uridine 5'-phosphotransferase (EC 2.7.1.48), encoded by MCX4293764.1 or MCX4293152.1.
- ATP + Uridine -> ADP + H+ + UMP in the cytosol. ATP:uridine 5'-phosphotransferase (EC 2.7.1.48), encoded by MCX4293764.1 or MCX4293152.1.
- dATP + Cytidine <-> CMP + H+ + dADP in the cytosol. dATP:cytidine 5'-phosphotransferase (EC 2.7.1.48), encoded by MCX4293764.1 or MCX4293152.1.
- H2O + dCMP -> Deoxycytidine + Phosphate in the cytosol. 2'-Deoxycytidine 5'-monophosphate phosphohydrolase (EC 3.1.3.-, 3.1.3.5), encoded by MCX4293461.1 or MCX4293598.1 or MCX4293599.1.
- H2O + H+ + dCMP -> dUMP + NH3 in the cytosol. dCMP aminohydrolase (EC 3.5.4.12), encoded by MCX4292548.1.
- H2O + dUMP -> Phosphate + Deoxyuridine in the cytosol. 2'-Deoxyuridine 5'-monophosphate phosphohydrolase (EC 3.1.3.5), encoded by MCX4293461.1 or MCX4293598.1 or MCX4293599.1 or MCX4293461.1.
- ATP + Deoxyuridine -> ADP + H+ + dUMP in the cytosol. ATP:deoxyuridine 5'-phosphotransferase (EC 2.7.1.21), encoded by MCX4294079.1.
- 5-10-Methylenetetrahydrofolate + dUMP -> dTMP + Dihydrofolate in the cytosol. 5,10-Methylenetetrahydrofolate:dUMP C-methyltransferase (EC 2.1.1.45), encoded by MCX4292573.1.
- dTMP + H2O -> Phosphate + Thymidine in the cytosol. Thymidylate 5'-phosphohydrolase (EC 3.1.3.35, 3.1.3.5), encoded by MCX4293461.1 or MCX4293598.1 or MCX4293599.1.
- ATP + Thymidine -> ADP + H+ + dTMP in the cytosol. ATP:thymidine 5'-phosphotransferase (EC 2.7.1.21), encoded by MCX4294079.1.
- ATP + H+ + dTMP -> ADP + dTDP in the cytosol. ATP:dTMP phosphotransferase (EC 2.7.4.12, 2.7.4.13, 2.7.4.9), no gene assigned.
- Phosphate + Deoxyuridine <-> Uracil + deoxyribose-1-phosphate in the cytosol. deoxyuridine:orthophosphate 2-deoxy-D-ribosyltransferase (EC 2.4.2.1, 2.4.2.23, 2.4.2.3), encoded by MCX4294622.1 or MCX4293006.1.
- Uracil + PRPP -> PPi + H+ + UMP in the cytosol. UMP:diphosphate phospho-alpha-D-ribosyltransferase (EC 2.4.2.9), encoded by MCX4294581.1.
- S-Dihydroorotate + H2O <-> N-Carbamoyl-L-aspartate + H+ in the cytosol. (S)-Dihydroorotate amidohydrolase (EC 3.5.2.3), encoded by MCX4293140.1.
- H2O + CMP -> Phosphate + Cytidine in the cytosol. Cytidine-5'-monophosphate phosphohydrolase (EC 3.1.3.5, 3.1.3.91), encoded by MCX4293461.1 or MCX4293598.1 or MCX4293599.1.
- GTP + Cytidine -> GDP + CMP + H+ in the cytosol. GTP:cytidine 5'-phosphotransferase (EC 2.7.1.-, 2.7.1.48), encoded by MCX4293764.1 or MCX4293152.1.
- ATP + Cytidine -> ADP + CMP + H+ in the cytosol. ATP:cytidine 5'-phosphotransferase (EC 2.7.1.-, 2.7.1.213, 2.7.1.48), encoded by MCX4293764.1 or MCX4293152.1.
- UTP + Cytidine -> UDP + CMP + H+ in the cytosol. UTP:cytidine 5'-phosphotransferase (EC 2.7.1.48), encoded by MCX4293764.1 or MCX4293152.1.
- NAD + S-Dihydroorotate <-> NADH + H+ + Orotate in the cytosol. (S)-dihydroorotate:NAD+ oxidoreductase (EC 1.3.1.14, 1.3.3.2), encoded by MCX4292657.1 or MCX4292656.1.
- Orotate + PRPP -> PPi + H+ + Orotidylic acid in the cytosol. Orotidine-5'-phosphate:diphosphate phospho-alpha-D-ribosyl-transferase (EC 2.4.2.10), encoded by MCX4294517.1.
- Orotidylic acid + H+ -> UMP + CO2 in the cytosol. orotidine-5'-phosphate carboxy-lyase (UMP-forming) (EC 4.1.1.23), encoded by MCX4293811.1 or MCX4293336.1.
- ATP + UDP -> ADP + UTP in the cytosol. ATP:UDP phosphotransferase (EC 2.7.4.6), no gene assigned.
- H2O + UTP -> PPi + 2 H+ + UMP in the cytosol. Uridine triphosphate pyrophosphohydrolase (EC 3.6.1.19, 3.6.1.8), encoded by MCX4293968.1 or MCX4293119.1.
- H2O + ATP + L-Glutamine + UTP -> ADP + Phosphate + L-Glutamate + CTP + 2 H+ in the cytosol. UTP:L-glutamine amido-ligase (ADP-forming) (EC 6.3.4.2), encoded by MCX4293040.1.
- trdrd + CTP -> trdox + H2O + dCTP in the cytosol. 2'-Deoxyuridine 5'-triphosphate:oxydized-thioredoxin 2'-oxidoreductase (EC 1.17.4.2), encoded by MCX4292939.1.
- NADPH + H+ + trdox <-> NADP + trdrd in the cytosol. NADPH:oxidized-thioredoxin oxidoreductase (EC 1.6.4.5, 1.8.1.9), encoded by MCX4293129.1.
- UTP + trdrd -> H2O + dUTP + trdox in the cytosol. 2'-Deoxyuridine 5'-triphosphate:oxydized-thioredoxin 2'-oxidoreductase (EC 1.17.4.2), encoded by MCX4292939.1.
- H2O + dUTP -> PPi + 2 H+ + dUMP in the cytosol. dUTP nucleotidohydrolase (EC 3.6.1.19, 3.6.1.23), encoded by MCX4292795.1.
- H2O + CTP -> PPi + CMP + 2 H+ in the cytosol. CTP diphosphohydrolase (diphosphate-forming) (EC 3.6.1.-, 3.6.1.65, 3.6.1.8), encoded by MCX4293968.1 or MCX4293119.1.
- ATP + NH3 + UTP -> ADP + Phosphate + CTP + 2 H+ in the cytosol. UTP:ammonia ligase(ADP-forming) (EC 6.3.4.2), encoded by MCX4293040.1.

Genes: MCX4293867.1, MCX4293837.1, MCX4293764.1, MCX4293152.1, MCX4293461.1, MCX4293598.1, MCX4293599.1, MCX4292939.1, MCX4293811.1, MCX4293336.1, MCX4292548.1, MCX4294517.1, MCX4293140.1, MCX4293968.1, MCX4293119.1, MCX4294079.1, MCX4294581.1, MCX4293040.1, MCX4292657.1, MCX4292656.1, MCX4292456.1, MCX4294622.1, MCX4293006.1, MCX4292795.1, MCX4293129.1, MCX4292573.1